Cardiolipin Biosynthesis CL(14:0/22:5(7Z,10Z,13Z,16Z,19Z)/22:5(7Z,10Z,13Z,16Z,19Z)/16:0) (SMP0299332)

Organism: Mus musculus
Category: Metabolite Pathway / Metabolic

Description
Cardiolipin (CL) is an important component of the inner mitochondrial membrane where it constitutes about 20% of the total lipid composition. It is essential for the optimal function of numerous enzymes that are involved in mitochondrial energy metabolism (Wikipedia). Cardiolipin biosynthesis occurs mainly in the mitochondria, but there also exists an alternative synthesis route for CDP-diacylglycerol that takes place in the endoplasmic reticulum. This second route may supplement this pathway. All membrane-localized enzymes are coloured dark green in the image. First, dihydroxyacetone phosphate (or glycerone phosphate) from glycolysis is used by the cytosolic enzyme glycerol-3-phosphate dehydrogenase [NAD(+)] to synthesize sn-glycerol 3-phosphate. Second, the mitochondrial outer membrane enzyme glycerol-3-phosphate acyltransferase esterifies an acyl-group to the sn-1 position of sn-glycerol 3-phosphate to form 1-acyl-sn-glycerol 3-phosphate (lysophosphatidic acid or LPA). Third, the enzyme 1-acyl-sn-glycerol-3-phosphate acyltransferase converts LPA into phosphatidic acid (PA or 1,2-diacyl-sn-glycerol 3-phosphate) by esterifying an acyl-group to the sn-2 position of the glycerol backbone. PA is then transferred to the inner mitochondrial membrane to continue cardiolipin synthesis. Fourth, magnesium-dependent phosphatidate cytidylyltransferase catalyzes the conversion of PA into CDP-diacylglycerol. Fifth, CDP-diacylglycerol--glycerol-3-phosphate 3-phosphatidyltransferase synthesizes phosphatidylglycerophosphate (PGP). Sixth, phosphatidylglycerophosphatase and protein-tyrosine phosphatase dephosphorylates PGP to form phosphatidylglycerol (PG). Last, cardiolipin synthase catalyzes the synthesis of cardiolipin by transferring a phosphatidyl group from a second CDP-diacylglycerol to PG. It requires a divalent metal cation cofactor.

References
PMID 3027100, PMID 3755721, PMID 3015943, PMID 1721057, PMID 16682971, PMID 16141072